SRR9220106.asm1 (Gibbons-Lab/2021_microbiome_course_data): Oxidative Phosphorylation
Organism: an organism or community that the file does not name
60 reactions and 119 genes.
The model file names no subsystems; reactions are grouped by the subsystem or pathway that their identifiers have in BiGG, VMH, KEGG or MetaCyc, so a group may be only a fragment of its pathway.

- ADP [cytosol] + 4 H+ [periplasm] + Phosphate [cytosol] <-> ATP [cytosol] + H2O [cytosol] + 3 H+ [cytosol]. ATP synthase (four protons for one ATP) (periplasm) (EC 3.6.3.14), encoded by (k141_493_179 and k141_493_180 and k141_493_181 and k141_493_182 and k141_493_183 and k141_493_184 and k141_493_185 and k141_493_186) or (k141_493_179 and k141_493_180 and k141_493_181 and k141_493_182 and k141_493_183 and k141_493_184 and k141_493_185 and k141_493_186 and k141_493_187).
- ATP [cytosol] + Calcium [extracellular space] + H2O [cytosol] -> ADP [cytosol] + Calcium [cytosol] + H+ [cytosol] + Phosphate [cytosol]. Calcium transport via ABC system (EC 3.6.3.8), encoded by k141_217_42.
- 2 Ferrocytochrome c C42H53FeN8O6S2 + 0.5 O2 -> 2 Ferricytochrome c C42H52FeN8O6S2 + H2O in the cytosol. CYO1b, encoded by k141_441_182 and k141_441_183.
- 2 H+ [cytosol] + 0.5 O2 [cytosol] + Ubiquinol-8 [cytosol] -> H2O [cytosol] + 2 H+ [extracellular space] + Ubiquinone-8 [cytosol]. Cytochrome oxidase bd (ubiquinol-8: 2 protons), encoded by k141_527_30 or (k141_444_114 and k141_527_30) or (k141_441_180 and k141_441_181 and k141_441_182 and k141_441_183 and k141_441_184 and k141_444_24 and k141_527_30) or (k141_441_180 and k141_441_181 and k141_441_182 and k141_441_183 and k141_441_184 and k141_527_29 and k141_527_30).
- 2 H+ [cytosol] + 0.5 O2 [cytosol] + Ubiquinol-8 [cytosol] -> H2O [cytosol] + 2 H+ [periplasm] + Ubiquinone-8 [cytosol]. Cytochrome oxidase bd (ubiquinol-8: 2 protons) (periplasm), encoded by (k141_444_23 and k141_444_24) or (k141_527_29 and k141_527_30) or (k141_527_29 and k141_527_30 and k141_527_31).
- 4 H+ [cytosol] + 0.5 O2 [cytosol] + Ubiquinol-8 [cytosol] -> H2O [cytosol] + 4 H+ [periplasm] + Ubiquinone-8 [cytosol]. Cytochrome oxidase bo3 (ubiquinol-8: 4 protons) (periplasm), encoded by k141_441_181 and k141_441_182 and k141_441_183 and k141_441_184.
- 2 Ferrocytochrome c C42H53FeN8O6S2 [cytosol] + 2 H+ [cytosol] + 0.5 O2 [cytosol] -> 2 Ferricytochrome c C42H52FeN8O6S2 [cytosol] + H2O [cytosol] + 2 H+ [periplasm]. Cytochrome c oxidase aa3  2 protons1 electron    periplasm, encoded by k141_441_182 and k141_441_183.
- Formate [periplasm] + 2 H+ [cytosol] + Ubiquinone-8 [cytosol] -> CO2 [periplasm] + H+ [periplasm] + Ubiquinol-8 [cytosol]. Formate dehydrogenase (quinone-8) (periplasm), encoded by (k141_599_41 and k141_599_42) or (k141_599_41 and k141_599_42 and k141_599_43) or (k141_599_41 and k141_599_42 and k141_91_20) or (k141_91_18 and k141_91_19 and k141_91_20).
- Formate [periplasm] + 2 H+ [cytosol] + Ubiquinone-8 [cytosol] -> CO2 [cytosol] + H+ [periplasm] + Ubiquinol-8 [cytosol]. Formate dehydrogenase (quinone-8) (periplasm) (EC 1.2.2.1), encoded by (k141_599_41 and k141_599_42 and k141_599_43) or (k141_91_18 and k141_91_19 and k141_91_20).
- Glycerol 3-phosphate + Ubiquinone-8 -> Dihydroxyacetone phosphate + Ubiquinol-8 in the cytosol. Glycerol-3-phosphate dehydrogenase (ubiquinone-8), encoded by k141_247_96 or (k141_590_557 and k141_590_558) or (k141_590_556 and k141_590_557 and k141_590_558).
- D-Glucose [periplasm] + H2O [periplasm] + Ubiquinone-8 [cytosol] -> D-Gluconate [periplasm] + H+ [periplasm] + Ubiquinol-8 [cytosol]. Glucose dehydrogenase (ubiquinone-8 as acceptor) (periplasm), encoded by k141_183_69 or k141_590_782.
- Hydrogen [cytosol] + 2 H+ [cytosol] + Ubiquinone-8 [cytosol] -> 2 H+ [periplasm] + Ubiquinol-8 [cytosol]. Hydrogenase (ubiquinone-8: 2 protons) (periplasm), encoded by (k141_234_266 and k141_234_269) or (k141_444_29 and k141_444_30) or (k141_444_28 and k141_444_29 and k141_444_30) or (k141_234_266 and k141_234_267 and k141_234_268 and k141_234_269) or (k141_477_101 and k141_477_102 and k141_477_103 and k141_477_104 and k141_477_105 and k141_477_106) or (k141_477_101 and k141_477_102 and k141_477_103 and k141_477_105 and k141_477_106 and k141_527_118).
- D-Lactate + Ubiquinone-8 -> Pyruvate + Ubiquinol-8 in the cytosol. D-lactate dehydrogenase, encoded by k141_590_451 or (k141_234_291 and k141_234_292 and k141_234_293).
- H2O + Pyruvate + Ubiquinone-8 -> Acetate + CO2 + Ubiquinol-8 in the cytosol. Pyruvate oxidase, encoded by k141_590_857.
- L-Lactate + Ubiquinone-8 -> Pyruvate + Ubiquinol-8 in the cytosol. L-Lactate dehydrogenase (ubiquinone) (EC 1.1.2.3), encoded by k141_493_52 or (k141_441_64 and k141_441_65 and k141_441_66).
- 4 H+ [cytosol] + NADH [cytosol] + Ubiquinone-8 [cytosol] -> 3 H+ [periplasm] + NAD+ [cytosol] + Ubiquinol-8 [cytosol]. NADH dehydrogenase (ubiquinone-8 & 3 protons) (periplasm) (EC 1.6.5.3), encoded by (k141_590_585 and k141_590_586 and k141_590_587 and k141_590_588 and k141_590_589 and k141_590_590 and k141_590_592 and k141_590_593 and k141_590_594 and k141_590_595 and k141_590_596) or (k141_590_584 and k141_590_585 and k141_590_586 and k141_590_587 and k141_590_588 and k141_590_589 and k141_590_590 and k141_590_591 and k141_590_592 and k141_590_593 and k141_590_594 and k141_590_595 and k141_590_596).
- H+ + NADH + Ubiquinone-8 -> NAD+ + Ubiquinol-8 in the cytosol. NADH dehydrogenase (ubiquinone-8 ), encoded by k141_141_87 or k141_183_142 or k141_444_100 or k141_493_157 or k141_528_18 or k141_590_584 or (k141_141_87 and k141_590_584 and k141_590_585 and k141_590_586 and k141_590_587 and k141_590_588 and k141_590_589 and k141_590_590 and k141_590_591 and k141_590_592 and k141_590_593 and k141_590_594 and k141_590_595 and k141_590_596) or (k141_590_584 and k141_590_585 and k141_590_586 and k141_590_587 and k141_590_588 and k141_590_589 and k141_590_590 and k141_590_591 and k141_590_592 and k141_590_593 and k141_590_594 and k141_590_595 and k141_590_596 and k141_94_7).
- H+ + NADPH + Ubiquinone-8 -> NADP+ + Ubiquinol-8 in the cytosol. NADPH Quinone Reductase (Ubiquinone-8), encoded by k141_217_251 or k141_234_241 or k141_444_100.
- NAD+ + NADPH -> NADH + NADP+ in the cytosol. NAD transhydrogenase (EC 1.6.1.1, 1.6.1.2, 1.6.1.3), encoded by k141_395_106 or k141_94_7 or (k141_395_106 and k141_395_107).
- 2 H+ [cytosol] + Nitrate [cytosol] + Ubiquinol-8 [cytosol] -> H2O [cytosol] + 2 H+ [extracellular space] + Nitrite [cytosol] + Ubiquinone-8 [cytosol]. Nitrate reductase (Ubiquinol-8), encoded by k141_27_10 or (k141_91_26 and k141_91_27 and k141_91_29).
- 5 H+ + 3 NADH + Nitrite -> 2 H2O + 3 NAD+ + Ammonium in the cytosol. Nitrite Reductase (NADH) (EC 1.7.1.15, 1.7.1.4), encoded by k141_247_157 or (k141_247_156 and k141_247_157).
- 2 H+ [cytosol] + Nitrate [cytosol] + Ubiquinol-8 [cytosol] -> H2O [cytosol] + 2 H+ [periplasm] + Nitrite [cytosol] + Ubiquinone-8 [cytosol]. Nitrate reductase (Ubiquinol-8) (periplasm), encoded by (k141_27_10 and k141_27_11 and k141_27_12 and k141_27_13) or (k141_91_26 and k141_91_27 and k141_91_28 and k141_91_29).
- ATP + Phosphate -> ADP + Diphosphate in the cytosol. Polyphosphate kinase, encoded by k141_527_132.
- ATP + Diphosphate -> ADP + Inorganic triphosphate in the cytosol. Polyphosphate kinase, encoded by k141_527_132.
- 2 O2 + Ubiquinol-8 -> 2 H+ + 2 Superoxide anion + Ubiquinone-8 in the cytosol. Quinol monooxygenase (Ubiquinol-8), encoded by k141_234_240.
- FADH2 + Ubiquinone-8 -> FAD + Ubiquinol-8 in the cytosol. Succinate dehyrdogenase, encoded by k141_183_146 or (k141_527_18 and k141_527_19 and k141_527_20 and k141_527_21).
- Ubiquinone-8 + Succinate -> Fumarate + Ubiquinol-8 in the cytosol. Succinate dehydrogenase (irreversible), encoded by (k141_527_20 and k141_527_21) or (k141_527_18 and k141_527_20 and k141_527_21) or (k141_527_18 and k141_527_19 and k141_527_20 and k141_527_21).
- Ubiquinol-8 [cytosol] + Tetrathionate [periplasm] -> 2 H+ [periplasm] + Ubiquinone-8 [cytosol] + 2 Thiosulfate [periplasm]. Tetrathionate Dehydrogenase ubiquinone 8  periplasm, encoded by k141_217_228.
- 2 H+ [periplasm] + Menaquinol 8 [cytosol] + Thiosulfate [periplasm] -> Hydrogen sulfide [periplasm] + 2 H+ [cytosol] + Menaquinone 8 [cytosol] + Sulfite [periplasm]. Thiosulfate Dehydrogenase menaquinone 8  periplasm, encoded by k141_395_37 and k141_395_38 and k141_444_107.
- Formate [periplasm] + 2 H+ [cytosol] + Menaquinone 8 [cytosol] -> CO2 [periplasm] + H+ [periplasm] + Menaquinol 8 [cytosol]. Formate Dehydrogenase (menaquinone-8) (periplasm), encoded by (k141_599_41 and k141_599_42) or (k141_599_41 and k141_599_42 and k141_599_43) or (k141_599_41 and k141_599_42 and k141_91_20) or (k141_91_18 and k141_91_19 and k141_91_20).
- 2 H+ [cytosol] + Menaquinol 8 [cytosol] + 0.5 O2 [cytosol] -> H2O [cytosol] + 2 H+ [periplasm] + Menaquinone 8 [cytosol]. Cytochrome oxidase bd (menaquinol-8: 2 protons) (periplasm), encoded by (k141_444_23 and k141_444_24) or (k141_527_29 and k141_527_30) or (k141_444_114 and k141_444_115 and k141_527_29 and k141_527_30).
- Formate [periplasm] + 2 H+ [cytosol] + Menaquinone 8 [cytosol] -> CO2 [cytosol] + H+ [periplasm] + Menaquinol 8 [cytosol]. Formate Dehydrogenase (menaquinone-8) (periplasm) (EC 1.2.2.1), encoded by (k141_599_41 and k141_599_42 and k141_599_43) or (k141_91_18 and k141_91_19 and k141_91_20).
- Dimethyl sulfoxide [periplasm] + Menaquinol 8 [cytosol] -> Dimethyl sulfide [periplasm] + H2O [periplasm] + Menaquinone 8 [cytosol]. Dimethyl sulfoxide reductase (Menaquinol 8) (periplasm), encoded by k141_444_106 or k141_590_185 or (k141_444_106 and k141_444_107) or (k141_590_185 and k141_590_186) or (k141_444_105 and k141_444_106 and k141_444_107) or (k141_395_119 and k141_395_121 and k141_395_122 and k141_444_106).
- Glycerol 3-phosphate + Menaquinone 8 -> Dihydroxyacetone phosphate + Menaquinol 8 in the cytosol. Glycerol-3-phosphate dehydrogenase (menaquinone-8), encoded by k141_247_96 or (k141_590_557 and k141_590_558) or (k141_590_556 and k141_590_557 and k141_590_558).
- 2 H+ [cytosol] + Menaquinol 8 [cytosol] + Nitrate [cytosol] -> H2O [cytosol] + 2 H+ [extracellular space] + Menaquinone 8 [cytosol] + Nitrite [cytosol]. Nitrate reductase (Menaquinol-8), encoded by k141_27_10 and k141_91_26 and k141_91_27 and k141_91_29.
- Hydrogen [cytosol] + 2 H+ [cytosol] + Menaquinone 8 [cytosol] -> 2 H+ [periplasm] + Menaquinol 8 [cytosol]. Hydrogenase (menaquinone8: 2 protons) (periplasm), encoded by (k141_234_266 and k141_234_269) or (k141_444_29 and k141_444_30) or (k141_444_28 and k141_444_29 and k141_444_30) or (k141_234_266 and k141_234_267 and k141_234_268 and k141_234_269).
- 2 H+ [cytosol] + Menaquinol 8 [cytosol] + Nitrate [cytosol] -> H2O [cytosol] + 2 H+ [periplasm] + Menaquinone 8 [cytosol] + Nitrite [cytosol]. Nitrate reductase (Menaquinol-8) (periplasm), encoded by (k141_27_10 and k141_27_11) or (k141_27_10 and k141_27_11 and k141_27_13) or (k141_27_10 and k141_27_11 and k141_27_12 and k141_27_13) or (k141_91_26 and k141_91_27 and k141_91_28 and k141_91_29).
- L-Lactate + Menaquinone 8 -> Menaquinol 8 + Pyruvate in the cytosol. L-Lactate dehydrogenase (menaquinone) (EC 1.1.2.3), encoded by k141_493_52 or (k141_441_64 and k141_441_65 and k141_441_66).
- Menaquinol 8 + 2 O2 -> 2 H+ + Menaquinone 8 + 2 Superoxide anion in the cytosol. Quinol monooxygenase (menaquinol 8), encoded by k141_234_240.
- H+ + Menaquinone 8 + NADH -> Menaquinol 8 + NAD+ in the cytosol. NADH dehydrogenase (menaquinone-8 & 0 protons), encoded by k141_141_87 or k141_183_142 or k141_493_157 or k141_528_18 or (k141_477_106 and k141_590_584 and k141_590_585 and k141_590_586 and k141_590_587 and k141_590_588 and k141_590_591 and k141_590_592 and k141_590_594 and k141_590_595) or (k141_141_87 and k141_590_584 and k141_590_585 and k141_590_586 and k141_590_587 and k141_590_588 and k141_590_589 and k141_590_590 and k141_590_591 and k141_590_592 and k141_590_593 and k141_590_594 and k141_590_595 and k141_590_596) or (k141_590_584 and k141_590_585 and k141_590_586 and k141_590_587 and k141_590_588 and k141_590_589 and k141_590_590 and k141_590_591 and k141_590_592 and k141_590_593 and k141_590_594 and k141_590_595 and k141_590_596 and k141_94_7).
- Menaquinol 8 [cytosol] + Tetrathionate [periplasm] -> 2 H+ [periplasm] + Menaquinone 8 [cytosol] + 2 Thiosulfate [periplasm]. Tetrathionate Dehydrogenase menaquinone 8  periplasm, encoded by k141_217_228.
- 4 H+ [cytosol] + Menaquinone 8 [cytosol] + NADH [cytosol] -> 3 H+ [periplasm] + Menaquinol 8 [cytosol] + NAD+ [cytosol]. NADH dehydrogenase (menaquinone-8 & 3 protons) (periplasm) (EC 1.6.5.3), encoded by (k141_590_585 and k141_590_586 and k141_590_587 and k141_590_588 and k141_590_589 and k141_590_590 and k141_590_592 and k141_590_593 and k141_590_594 and k141_590_595 and k141_590_596) or (k141_590_584 and k141_590_585 and k141_590_586 and k141_590_587 and k141_590_588 and k141_590_589 and k141_590_590 and k141_590_591 and k141_590_592 and k141_590_593 and k141_590_594 and k141_590_595 and k141_590_596).
- H+ [periplasm] + Menaquinol 8 [cytosol] + Trimethylamine N-oxide [periplasm] -> H2O [periplasm] + Menaquinone 8 [cytosol] + Trimethylamine [periplasm]. Trimethylamine N-oxide reductase (menaquinol 8) (periplasm), encoded by k141_590_185 or (k141_444_6 and k141_444_7) or (k141_590_185 and k141_590_186).
- H+ + Menaquinone 8 + NADPH -> Menaquinol 8 + NADP+ in the cytosol. NADPH Quinone Reductase (Menaquinone-8), encoded by k141_234_241 or k141_528_18 or (k141_234_61 and k141_590_591).
- 2-Demethylmenaquinol 8 [cytosol] + 2 H+ [periplasm] + Thiosulfate [periplasm] -> 2-Demethylmenaquinone 8 [cytosol] + Hydrogen sulfide [periplasm] + 2 H+ [cytosol] + Sulfite [periplasm]. Thiosulfate Dehydrogenase Demethylmenaquinol 8  periplasm, encoded by k141_395_37 and k141_395_38 and k141_444_107.
- 2-Demethylmenaquinone 8 + Glycerol 3-phosphate -> 2-Demethylmenaquinol 8 + Dihydroxyacetone phosphate in the cytosol. Glycerol-3-phosphate dehydrogenase (demethylmenaquinone-8) (EC 1.1.99.5), encoded by (k141_590_557 and k141_590_558) or (k141_590_556 and k141_590_557 and k141_590_558).
- 2-Demethylmenaquinol 8 [cytosol] + Dimethyl sulfoxide [periplasm] -> 2-Demethylmenaquinone 8 [cytosol] + Dimethyl sulfide [periplasm] + H2O [periplasm]. Dimethyl sulfoxide reductase (Demethylmenaquinol 8) (periplasm), encoded by k141_444_106 or k141_590_185 or (k141_444_106 and k141_444_107) or (k141_590_185 and k141_590_186) or (k141_444_105 and k141_444_106 and k141_444_107).
- 2-Demethylmenaquinone 8 [cytosol] + Hydrogen [cytosol] + 2 H+ [cytosol] -> 2-Demethylmenaquinol 8 [cytosol] + 2 H+ [periplasm]. Hydrogenase (Demethylmenaquinone-8: 2 protons) (periplasm) (EC 1.18.99.1), encoded by (k141_234_266 and k141_234_269) or (k141_444_29 and k141_444_30) or (k141_444_28 and k141_444_29 and k141_444_30) or (k141_234_266 and k141_234_267 and k141_234_268 and k141_234_269).
- 2-Demethylmenaquinol 8 [cytosol] + Tetrathionate [periplasm] -> 2-Demethylmenaquinone 8 [cytosol] + 2 H+ [periplasm] + 2 Thiosulfate [periplasm]. Tetrathionate Dehydrogenase Demethylmenaquinol 8 periplasm, encoded by k141_217_228.
- 2-Demethylmenaquinone 8 [cytosol] + 4 H+ [cytosol] + NADH [cytosol] -> 2-Demethylmenaquinol 8 [cytosol] + 3 H+ [periplasm] + NAD+ [cytosol]. NADH dehydrogenase (demethylmenaquinone-8 & 3 protons) (periplasm) (EC 1.6.5.3), encoded by (k141_590_585 and k141_590_586 and k141_590_587 and k141_590_588 and k141_590_589 and k141_590_590 and k141_590_592 and k141_590_593 and k141_590_594 and k141_590_595 and k141_590_596) or (k141_590_584 and k141_590_585 and k141_590_586 and k141_590_587 and k141_590_588 and k141_590_589 and k141_590_590 and k141_590_591 and k141_590_592 and k141_590_593 and k141_590_594 and k141_590_595 and k141_590_596).
- 2-Demethylmenaquinol 8 [cytosol] + H+ [periplasm] + Trimethylamine N-oxide [periplasm] -> 2-Demethylmenaquinone 8 [cytosol] + H2O [periplasm] + Trimethylamine [periplasm]. Trimethylamine N-oxide reductase (demethylmenaquinol 8) (periplasm), encoded by k141_590_185 or (k141_444_6 and k141_444_7) or (k141_590_185 and k141_590_186).
- 2-Demethylmenaquinone 8 + H+ + NADH -> 2-Demethylmenaquinol 8 + NAD+ in the cytosol. NADH dehydrogenase (demethylmenaquinone-8 & 0 protons), encoded by k141_141_87 or k141_183_142 or k141_493_157 or k141_528_18 or (k141_477_106 and k141_590_584 and k141_590_585 and k141_590_586 and k141_590_587 and k141_590_588 and k141_590_591 and k141_590_592 and k141_590_594 and k141_590_595) or (k141_141_87 and k141_590_584 and k141_590_585 and k141_590_586 and k141_590_587 and k141_590_588 and k141_590_589 and k141_590_590 and k141_590_591 and k141_590_592 and k141_590_593 and k141_590_594 and k141_590_595 and k141_590_596) or (k141_590_584 and k141_590_585 and k141_590_586 and k141_590_587 and k141_590_588 and k141_590_589 and k141_590_590 and k141_590_591 and k141_590_592 and k141_590_593 and k141_590_594 and k141_590_595 and k141_590_596 and k141_94_7).
- 2-Demethylmenaquinone 8 + H+ + NADPH -> 2-Demethylmenaquinol 8 + NADP+ in the cytosol. NADPH Quinone Reductase (2-Demethylmenaquinone-8), encoded by k141_234_241.
- 2 H+ [periplasm] + Ubiquinol-8 [cytosol] + Thiosulfate [periplasm] -> Hydrogen sulfide [periplasm] + 2 H+ [cytosol] + Ubiquinone-8 [cytosol] + Sulfite [periplasm]. Thiosulfate Dehydrogenase ubiquinone 8  periplasm, encoded by k141_395_37 and k141_395_38 and k141_444_107.
- 2 H+ [extracellular space] + NADH [cytosol] + NADP+ [cytosol] -> 2 H+ [cytosol] + NAD+ [cytosol] + NADPH [cytosol]. NAD(P) transhydrogenase (EC 1.6.1.1), encoded by k141_94_7.
- 2 H+ [periplasm] + NADH [cytosol] + NADP+ [cytosol] -> 2 H+ [cytosol] + NAD+ [cytosol] + NADPH [cytosol]. NAD(P) transhydrogenase (periplasm) (EC 1.6.1.1), encoded by k141_94_7 or (k141_395_106 and k141_395_107).
- H+ + NADPH + Oxidized thioredoxin -> NADP+ + Reduced thioredoxin in the cytosol. Thioredoxin reductase (NADPH) (EC 1.6.4.5, 1.8.1.9), encoded by k141_180_68 or k141_247_22 or k141_441_244 or k141_444_113 or k141_497_74 or k141_527_214 or (k141_180_68 and k141_247_22) or (k141_180_68 and k141_444_113) or (k141_444_113 and k141_527_214).
- Ubiquinol-8 [cytosol] + Trithionate [extracellular space] -> 4 H+ [cytosol] + Ubiquinone-8 [cytosol] + Sulfite [extracellular space] + Thiosulfate [extracellular space]. Trithionate Reductase, encoded by k141_217_228.
- L-Carnitine + Crotonobetainyl-CoA <-> L-Carnitinyl-CoA + Crotonobetaine in the cytosol. Crotonobetainyl-CoA: carnitine CoA transferase (EC 2.8.3.21), encoded by k141_183_150.
- L-Carnitinyl-CoA <-> Crotonobetainyl-CoA + H2O in the cytosol. Carnityl-CoA dehydratse (EC 4.2.1.149), encoded by k141_183_152.